2508949.3 (emmamglass/ProbioticsAndWomensHealth): Galactose metabolism
Organism: Candidatus Borkfalkia ceftriaxoniphila
21 reactions and 25 genes.
The model file names no subsystems; reactions are grouped by the subsystem or pathway that their identifiers have in BiGG, VMH, KEGG or MetaCyc, so a group may be only a fragment of its pathway.
The model names genes by KEGG entries, such as cohn:KCTCHS21_09810. These are probably homologs, not this organism's own genes.

1. Galactosylglycerol Galactohydrolase (rxn34772_c), EC 3.2.1.22
   Galactosylglycerol + H2O ⇌ Glycerol + Galactose  (cytosol)
   Genes: cohn:KCTCHS21_09810 or cohn:KCTCHS21_48890 or sbu:SpiBuddy_0585 or pdt:Prede_1307 or rum:CK1_21870 or bcae:A4V03_14955 or bxy:BXY_26070

2. Manninotriose Galactohydrolase (rxn34778_c), EC 3.2.1.22
   Manninotriose + H2O ⇌ Galactose + Melibiose  (cytosol)
   Genes: cohn:KCTCHS21_09810 or cohn:KCTCHS21_48890 or sbu:SpiBuddy_0585 or pdt:Prede_1307 or rum:CK1_21870 or bcae:A4V03_14955 or bxy:BXY_26070

3. Melibiitol Galactohydrolase (rxn34777_c), EC 3.2.1.22
   Melibiitol + H2O ⇌ Sorbitol + Galactose  (cytosol)
   Genes: cohn:KCTCHS21_09810 or cohn:KCTCHS21_48890 or sbu:SpiBuddy_0585 or pdt:Prede_1307 or rum:CK1_21870 or bcae:A4V03_14955 or bxy:BXY_26070

4. Epimelibiose Galactohydrolase (rxn34769_c), EC 3.2.1.22
   Epimelibiose + H2O ⇌ D-Mannose + Galactose  (cytosol)
   Genes: cohn:KCTCHS21_09810 or cohn:KCTCHS21_48890 or sbu:SpiBuddy_0585 or pdt:Prede_1307 or rum:CK1_21870 or bcae:A4V03_14955 or bxy:BXY_26070

5. 3-O-Alpha-D-Galactosyl-1D-Myo-Inositol Galactohydrolase (rxn34779_c), EC 3.2.1.22
   Galactinol + H2O ⇌ L-Inositol + Galactose  (cytosol)
   Genes: cohn:KCTCHS21_09810 or cohn:KCTCHS21_48890 or sbu:SpiBuddy_0585 or pdt:Prede_1307 or rum:CK1_21870 or bcae:A4V03_14955 or bxy:BXY_26070

6. ATP:D-galactose 1-phosphotransferase (rxn34770_c), EC 2.7.1.6
   ATP + Galactose ⇌ ADP + H+ + D-Galactose 1-phosphate  (cytosol)
   Genes: cce:Ccel_3238

7. UDPglucose:alpha-D-galactose-1-phosphate uridylyltransferase (rxn00701_c), EC 2.7.7.12
   D-Galactose 1-phosphate + UDP-glucose ⇌ UDP-galactose + Glucose-1-phosphate  (cytosol)
   Genes: pms:KNP414_07688

8. UDP-D-galactopyranose furanomutase (rxn00358_c), EC 5.4.99.9
   UDP-galactose ⇌ UDP-D-galacto-1,4-furanose  (cytosol)
   Genes: coo:CCU_21640

9. 4-epimerase (rxn38829_c), EC 5.1.3.2
   UDP-glucose ⇌ UDP-galactose  (cytosol)
   Genes: cbol:CGC65_16590

10. Melibiose Galactohydrolase (rxn15139_c), EC 3.2.1.22
   Melibiose + H2O ⇌ alpha-D-Galactose + ALPHA-D-GLUCOSE  (cytosol)
   Genes: cohn:KCTCHS21_09810 or cohn:KCTCHS21_48890 or sbu:SpiBuddy_0585 or pdt:Prede_1307 or rum:CK1_21870 or bcae:A4V03_14955 or bxy:BXY_26070

11. R06070 (rxn38342_c), EC 3.2.1.-, 3.2.1.22
   Melitose + H2O ⇌ Sucrose + alpha-D-Galactose  (cytosol)
   Genes: cohn:KCTCHS21_09810 or cohn:KCTCHS21_48890 or sbu:SpiBuddy_0585 or pdt:Prede_1307 or rum:CK1_21870 or bcae:A4V03_14955 or bxy:BXY_26070

12. Sucrose Alpha-Glucohydrolase (rxn33488_c), EC 3.2.1.10, 3.2.1.20, 3.2.1.26
   H2O + Sucrose ⇌ D-Fructose + ALPHA-D-GLUCOSE  (cytosol)
   Genes: aft:BBF96_13950 or sri:SELR_pSRC101850 or cale:FDN13_04235 or kpj:N559_3834 or cthd:CDO33_13035 or rgl:CS053_01000 or aaxa:NCTC10138_01684

13. Stachyose Fructohydrolase (rxn33560_c), EC 3.2.1.26
   H2O + Stachyose ⇌ D-Fructose + Manninotriose  (cytosol)
   Genes: sri:SELR_pSRC101850 or cale:FDN13_04235 or kpj:N559_3834 or cthd:CDO33_13035 or aaxa:NCTC10138_01684

14. Raffinose Fructohydrolase (rxn31954_c), EC 3.2.1.26
   H2O + Melitose ⇌ D-Fructose + Melibiose  (cytosol)
   Genes: sri:SELR_pSRC101850 or cale:FDN13_04235 or kpj:N559_3834 or cthd:CDO33_13035 or aaxa:NCTC10138_01684

15. Lactose galactohydrolase (rxn35560_c), EC 3.2.1.108
   beta-Lactose + H2O ⇌ beta D-Galactose + ALPHA-D-GLUCOSE  (cytosol)
   Genes: psn:Pedsa_3402 or tsc:TSC_c19250 or bbi:BBIF_0507 or lrs:PX52LOC_03356

16. R03634 (rxn38341_c), EC 3.2.1.22
   Stachyose + H2O ⇌ Melitose + alpha-D-Galactose  (cytosol)
   Genes: cohn:KCTCHS21_09810 or cohn:KCTCHS21_48890 or sbu:SpiBuddy_0585 or pdt:Prede_1307 or rum:CK1_21870 or bcae:A4V03_14955 or bxy:BXY_26070

17. ATP:D-tagatose-6-phosphate 1-phosphotransferase (rxn33087_c), EC 2.7.1.11, 2.7.1.144, 2.7.1.56
   D-Tagatose 6-phosphate + ATP ⇌ ADP + H+ + D-Tagatose 1,6-biphosphate  (cytosol)
   Genes: cmiu:B1H56_02545 or cale:FDN13_12620

18. D-Tagatose 1,6-Bisphosphate D-Glyceraldehyde-3-Phosphate-Lyase (Glycerone-Phosphate-Forming) (rxn00787_c), EC 4.1.2.40
   D-Tagatose 1,6-biphosphate ⇌ Glycerone-phosphate + Glyceraldehyde3-phosphate  (cytosol)
   Genes: pft:JBW_04009

19. CTP:D-Tagatose 6-phosphate 1-phosphotransferase (rxn32803_c), EC 2.7.1.11
   CTP + D-Tagatose 6-phosphate ⇌ H+ + CDP + D-Tagatose 1,6-biphosphate  (cytosol)
   Genes: cale:FDN13_12620

20. ITP:D-Tagatose 6-phosphate 1-phosphotransferase (rxn32571_c), EC 2.7.1.11
   ITP + D-Tagatose 6-phosphate ⇌ H+ + IDP + D-Tagatose 1,6-biphosphate  (cytosol)
   Genes: cale:FDN13_12620

21. UTP:D-Tagatose 6-phosphate 1-phosphotransferase (rxn32492_c), EC 2.7.1.11
   UTP + D-Tagatose 6-phosphate ⇌ UDP + H+ + D-Tagatose 1,6-biphosphate  (cytosol)
   Genes: cale:FDN13_12620